L-tryptophan degradation VI (via tryptamine) in an organism or community that the file does not name
Subsystem of GCA_029023865.1 (dienerlab/2026_strain_course), a genome-scale metabolic model of an organism or community that the file does not name. It holds 19 reactions and 1 gene.

1. Tryptamine:oxygen oxidoreductase(deaminating)(flavin-containing) (rxn01564_c0), EC 1.4.3.4
   H2O + O2 + Tryptamine => NH3 + H2O2 + Indoleacetaldehyde  (cytosol)
   Genes: CP118969_1_1601

2. indole-3-acetaldehyde:oxygen oxidoreductase (rxn11964_c0), EC 1.2.3.7
   H2O + O2 + Indoleacetaldehyde => H+ + H2O2 + Indoleacetate  (cytosol)

3. Tyramine:oxygen oxidoreductase(deaminating)(flavin-containing) (rxn01715_c0), EC 1.4.3.4
   H2O + O2 + Tyramine => NH3 + H2O2 + 4-Hydroxyphenylacetaldehyde  (cytosol)
   Genes: CP118969_1_1601

4. Aminoacetone:oxygen oxidoreductase(deaminating)(flavin-containing) (rxn01833_c0), EC 1.4.3.4
   H2O + O2 + Aminoacetone => NH3 + H2O2 + 2-Oxopropanal  (cytosol)
   Genes: CP118969_1_1601

5. 4-[(1R)-2-Amino-1-hydroxyethyl]-1,2-benzenediol:oxygen oxidoreductase(deaminating)(flavin-containing) (rxn01836_c0), EC 1.4.3.4
   H2O + O2 + Arterenol => NH3 + H2O2 + 3,4-Dihydroxymandelaldehyde  (cytosol)
   Genes: CP118969_1_1601

6. Phenethylamine:oxygen oxidoreductase (deaminating) (rxn01903_c0), EC 1.4.3.4
   H2O + O2 + Phenethylamine => NH3 + H2O2 + alpha-Tolualdehyde  (cytosol)
   Genes: CP118969_1_1601

7. 5-Hydroxytryptamine:oxygen oxidoreductase(deaminating)(flavin-containing) (rxn02081_c0), EC 1.4.3.4
   H2O + O2 + Serotonin => NH3 + H2O2 + 5-Hydroxyindoleacetaldehyde  (cytosol)
   Genes: CP118969_1_1601

8. 4-[(1R)-1-Hydroxy-2-(methylamino)ethyl]-1,2-benzenediol:oxygen oxidoreductase(deaminating)(flavin-containing) (rxn02087_c0), EC 1.4.3.4
   H2O + O2 + L-Adrenaline => H2O2 + Methanamine + 3,4-Dihydroxymandelaldehyde  (cytosol)
   Genes: CP118969_1_1601

9. N-Acetylputrescine:oxygen oxidoreductase(deaminating)(flavin-containing) (rxn02826_c0), EC 1.4.3.4
   H2O + O2 + N-Acetylputrescine => NH3 + H2O2 + N4-Acetylaminobutanal  (cytosol)
   Genes: CP118969_1_1601

10. 4-(2-Aminoethyl)-1,2-benzenediol:oxygen oxidoreductase(deaminating)(flavin-containing) (rxn02993_c0), EC 1.4.3.4
   H2O + O2 + Dopamine => NH3 + H2O2 + Protocatechuatealdehyde  (cytosol)
   Genes: CP118969_1_1601

11. N-Methylhistamine:oxygen oxidoreductase (deaminating) (copper-containing) (rxn03195_c0), EC 1.4.3.4
   H2O + O2 + 3-Methylhistamine => NH3 + H2O2 + Methylimidazoleacetaldehyde  (cytosol)
   Genes: CP118969_1_1601

12. 3-Methoxytyramine:oxygen oxidoreductase (deaminating) (copper-containing) (rxn03342_c0), EC 1.4.3.4
   H2O + O2 + 3-Methoxytyramine => NH3 + H2O2 + 3-Methoxy-4-hydroxyphenylacetaldehyde  (cytosol)
   Genes: CP118969_1_1601

13. L-Normetanephrine:oxygen oxidoreductase (deaminating) (copper-containing) (rxn03345_c0), EC 1.4.3.4
   H2O + O2 + L-Normetanephrine => NH3 + H2O2 + 3-Methoxy-4-hydroxyphenylglycolaldehyde  (cytosol)
   Genes: CP118969_1_1601

14. L-Metanephrine:oxygen oxidoreductase (deaminating) (flavin-containing) (rxn03346_c0), EC 1.4.3.4
   H2O + O2 + L-Metanephrine => H2O2 + Methanamine + 3-Methoxy-4-hydroxyphenylglycolaldehyde  (cytosol)
   Genes: CP118969_1_1601

15. 3-Hydroxykynurenamine:oxygen oxidoreductase(deaminating)(flavin-containing) (rxn03358_c0), EC 1.4.3.4
   O2 + 3-Hydroxykynurenamine => NH3 + H2O2 + Quinoline-4,8-diol  (cytosol)
   Genes: CP118969_1_1601

16. 5-Hydroxykynurenamine:oxygen oxidoreductase(deaminating)(flavin-containing) (rxn03359_c0), EC 1.4.3.4
   O2 + 5-Hydroxykynurenamine => NH3 + H2O2 + Quinoline-4,6-diol  (cytosol)
   Genes: CP118969_1_1601

17. didemethylcitalopram:oxygen oxidoreductase(deaminating)(flavin-containing) (rxn11875_c0), EC 1.4.3.4
   H2O + O2 + Didemethylcitalopram => NH3 + H2O2 + Citalopram aldehyde  (cytosol)
   Genes: CP118969_1_1601

18. Citalopram:oxygen oxidoreductase(deaminating)(flavin-containing) (rxn12038_c0), EC 1.4.3.4
   H2O + O2 + Citalopram => H2O2 + Citalopram aldehyde + (CH3)2NH  (cytosol)
   Genes: CP118969_1_1601

19. Demethylcitalopram:oxygen oxidoreductase(deaminating)(flavin-containing) (rxn12039_c0), EC 1.4.3.4
   H2O + O2 + Demethylcitalopram => H2O2 + Methanamine + Citalopram aldehyde  (cytosol)
   Genes: CP118969_1_1601